AGORA2 Anaerostipes caccae DSM 14662: Glutamate metabolism
Organism: Anaerostipes caccae DSM 14662
6 reactions and 12 genes.

1. glutamate racemase (GLUR), EC 5.1.1.3
   D-Glutamate <-> L-glutamate  (cytosol)
   Genes: 411490.6.1978.peg

2. 4-aminobutyrate transaminase (ABTAr), EC 2.6.1.19
   4-Aminobutanoate + 2-Oxoglutarate <-> L-glutamate + Succinic semialdehyde  (cytosol)

3. Glutamine Synthetase (GLNS), EC 6.3.1.2
   ATP + L-glutamate + Ammonium -> ADP + L-glutamine + proton + hydrogenphosphate  (cytosol)
   Genes: 411490.6.122_18.peg or 411490.6.3269_19.peg

4. L-Glutamate:NADP+ oxidoreductase (transaminating) (GLUOX), EC 1.4.1.13
   2 L-glutamate + Nicotinamide adenine dinucleotide phosphate <-> 2-Oxoglutarate + L-glutamine + proton + Nicotinamide adenine dinucleotide phosphate - reduced  (cytosol)
   Genes: (411490.6.peg.1823 and 411490.6.peg.1824 and 411490.6.peg.248 and 411490.6.peg.2540 and 411490.6.peg.3469 and 411490.6.peg.87) or (411490.6.peg.248 and 411490.6.peg.87) or (411490.6.peg.2540 and 411490.6.peg.87) or (411490.6.peg.3469 and 411490.6.peg.87)

5. glutamate synthase (NADH2) (GLUSx), EC 1.4.1.13
   2-Oxoglutarate + L-glutamine + proton + Nicotinamide adenine dinucleotide - reduced -> 2 L-glutamate + Nicotinamide adenine dinucleotide  (cytosol)
   Genes: 411490.6.1823_2.peg or 411490.6.1824_1.peg or 411490.6.87_1.peg

6. glutamate synthase (NADPH) (GLUSy), EC 1.4.1.13
   2-Oxoglutarate + L-glutamine + proton + Nicotinamide adenine dinucleotide phosphate - reduced -> 2 L-glutamate + Nicotinamide adenine dinucleotide phosphate  (cytosol)
   Genes: (411490.6.peg.1823 or 411490.6.peg.248 or 411490.6.peg.2540) and (411490.6.peg.1824 or 411490.6.peg.87)

Genes: 411490.6.122_18.peg, 411490.6.3269_19.peg, 411490.6.peg.1823, 411490.6.peg.1824, 411490.6.peg.248, 411490.6.peg.2540, 411490.6.peg.3469, 411490.6.peg.87, 411490.6.1978.peg, 411490.6.1823_2.peg, 411490.6.1824_1.peg, 411490.6.87_1.peg